AGORA2 Staphylococcus aureus M0252: Squalene and cholesterol synthesis
Organism: Staphylococcus aureus M0252
5 reactions and 5 genes.

- CoA + H+ + Hydroxymethylglutaryl-CoA <-> Acetoacetyl-CoA + Acetyl-CoA + H2O in the cytosol. Hydroxymethylglutaryl CoA synthase (EC 2.3.3.10), encoded by SY9_RS08015.
- ATP + (R)-mevalonate -> (R)-5-phosphonatomevalonate(3-) + ADP + H+ in the cytosol. Mevalonate Kinase (ATP) Cytosol, encoded by SY9_RS11655.
- (R)-5-phosphonatomevalonate(3-) + ATP -> (R)-5-Diphosphomevalonate + ADP in the cytosol. Phosphomevalonate Kinase, Cytosol, encoded by SY9_RS11665.
- (R)-5-Diphosphomevalonate + ATP -> ADP + CO2 + Isopentenyl diphosphate + phosphate in the cytosol. Diphosphomevalonate Decarboxylase, Cytosol, encoded by SY9_RS11660.
- Isopentenyl diphosphate <-> Dimethylallyl diphosphate in the cytosol. Isopentenyl-Diphosphate D-Isomerase (EC 5.3.3.2), encoded by SY9_RS07035.